One subsystem of AGORA2 Streptococcus agalactiae CCUG 37736, a genome-scale metabolic model of Streptococcus agalactiae CCUG 37736, version 2.01: 12 reactions and 17 genes.

1. 3-deoxy-D-arabino-heptulosonate 7-phosphate synthetase, EC 4.1.2.15
   D-Erythrose 4-phosphate + H2O + Phosphoenolpyruvate => 2-Dehydro-3-deoxy-D-arabino-heptonate 7-phosphate + phosphate  (cytosol)
   Genes: SAG0059_RS118815 and unknown genes

2. 3-dehydroquinate synthase, EC 4.2.3.4
   2-Dehydro-3-deoxy-D-arabino-heptonate 7-phosphate => 3-Dehydroquinate + phosphate  (cytosol)
   Genes: WP_001195728.1 or SAG0059_RS111025

3. 3-dehydroquinate dehydratase, irreversible, EC 4.2.1.10
   3-Dehydroquinate => 3-Dehydroshikimate + H2O  (cytosol)
   Genes: SAG0059_RS111020 or WP_000589158.1

4. shikimate dehydrogenase, EC 1.1.1.25
   3-Dehydroshikimate + H+ + NADPH <=> NADP+ + Shikimate  (cytosol)
   Genes: SAG0059_RS118845 or WP_001086868.1

5. shikimate kinase, EC 2.7.1.71
   ATP + Shikimate => ADP + H+ + Shikimate 5-phosphate  (cytosol)
   Genes: 1105258.3.874_1.peg

6. 3-phosphoshikimate 1-carboxyvinyltransferase, EC 2.5.1.19
   Phosphoenolpyruvate + Shikimate 5-phosphate <=> 5-O-(1-Carboxyvinyl)-3-phosphoshikimate + phosphate  (cytosol)
   Genes: 1105258.3.875_6.peg

7. chorismate synthase, EC 4.2.3.5
   5-O-(1-Carboxyvinyl)-3-phosphoshikimate => chorismate + phosphate  (cytosol)
   Genes: 1105258.3.2034.peg

8. chorismate mutase, EC 5.4.99.5
   chorismate => Prephenate  (cytosol)
   Genes: 1105258.3.681_10.peg or 1105258.3.901_10.peg

9. L-arogenate:2-oxoglutarate aminotransferase, EC 2.6.1.57
   L-Arogenate + Oxaloacetate <=> L-aspartate + Prephenate  (cytosol)
   Genes: 1105258.3.1804_18.peg or 1105258.3.915_21.peg

10. 3,4-Dihydroxy-L-phenylalanine:2-oxoglutarate aminotransferase
   2 L-dopa + 2 2-Oxoglutarate <=> 2 3-(4-hydroxyphenyl)pyruvate + 2 L-glutamate + O2  (cytosol)
   Genes: WP_000587955.1

11. Phenylalanine Transaminase, EC 2.6.1.1, 2.6.1.42, 2.6.1.5, 2.6.1.57, 2.6.1.58, 2.6.1.9
   2-Oxoglutarate + L-phenylalanine <=> L-glutamate + keto-phenylpyruvate  (cytosol)
   Genes: 1105258.3.1804_18.peg or 1105258.3.915_21.peg

12. L-Phenylalanine Carboxy-Lyase, EC 4.1.1.28, 4.1.1.53
   H+ + L-phenylalanine => CO2 + 2-phenylethanamine  (cytosol)
   Genes: SAG0059_RS112775 or WP_000019275.1

Subsystem: Phenylalanine metabolism